Starch and sucrose metabolism in Homo sapiens
Subsystem of model_modified (SysBioChalmers/EnzymeConstrained_humanModels), a genome-scale metabolic model of Homo sapiens. It holds 37 reactions and 17 genes.

- H2O + 2 NAD+ + UDP-glucose -> 3 H+ + 2 NADH + UDP-glucuronate in the cytosol. HMR_4122 (EC 1.1.1.22), encoded by UGDH. PMID 9737970, 9850599.
- H2O + trehalose -> 2 glucose in the extracellular. HMR_4837 (EC 3.2.1.28), encoded by PGGHG. PMID 5125320, 8222277, 8773341, 9427547.
- UDP-glucose -> UDP + glycogen in the cytosol. HMR_9727 (EC 2.4.1.11), encoded by GYS1 or PPP1R3B.
- H2O + maltodecaose -> fructose + maltononaose in the cytosol. HMR_8568 (EC 3.2.1.1), encoded by AMY2B.
- 2 H2O + maltononaose -> 2 fructose + maltoheptaose in the cytosol. Alpha-Amylase (EC 3.2.1.1), encoded by AMY2B.
- H2O + maltoheptaose -> fructose + maltohexaose in the cytosol. Alpha-Amylase (EC 3.2.1.1), encoded by AMY2B.
- H2O + maltohexaose -> fructose + maltopentaose in the cytosol. Alpha-Amylase (EC 3.2.1.1), encoded by AMY2B.
- H2O + maltopentaose -> fructose + maltotetraose in the cytosol. Alpha-Amylase (EC 3.2.1.1), encoded by AMY2B.
- H2O + maltotetraose -> fructose + maltotriose in the cytosol. Alpha-Amylase (EC 3.2.1.1), encoded by AMY2B.
- H2O + maltotriose -> glucose + maltose in the cytosol. HMR_8591 (EC 3.2.1.20), encoded by GANC.
- H2O + maltose -> 2 fructose in the cytosol. Alpha-Amylase (EC 3.2.1.1), encoded by AMY2B.
- H2O + maltose -> 2 glucose in the cytosol. HMR_8587 (EC 3.2.1.20), encoded by GANC.
- H2O + maltotriose -> fructose + maltose in the cytosol. Alpha-Amylase (EC 3.2.1.1), encoded by AMY2B.
- H2O + maltodecaose -> glucose + maltononaose in the extracellular. HMR_8569 (EC 3.2.1.1), encoded by AMY2B.
- 2 H2O + maltononaose -> 2 glucose + maltoheptaose in the extracellular. Alpha-Amylase (EC 3.2.1.1), encoded by AMY2B.
- H2O + maltoheptaose -> glucose + maltohexaose in the extracellular. Alpha-Amylase (EC 3.2.1.1), encoded by AMY2B.
- H2O + maltohexaose -> glucose + maltopentaose in the extracellular. Alpha-Amylase (EC 3.2.1.1), encoded by AMY2B.
- H2O + maltopentaose -> glucose + maltotetraose in the extracellular. Alpha-Amylase (EC 3.2.1.1), encoded by AMY2B.
- H2O + maltotetraose -> glucose + maltotriose in the extracellular. Alpha-Amylase (EC 3.2.1.1), encoded by AMY2B.
- H2O + maltotriose -> glucose + maltose in the extracellular. HMR_8581 (EC 3.2.1.1), encoded by AMY2B.
- H2O + maltose -> 2 glucose in the extracellular. HMR_3989 (EC 3.2.1.20), encoded by CAPN3 or GAA or GANC. PMID 1885588, 2141837, 3128290, 6362728, 7358666.
- H2O + maltotriose -> glucose + maltose in the lysosome. HMR_8592 (EC 3.2.1.20), encoded by GAA.
- H2O + maltose -> 2 glucose in the lysosome. HMR_8589 (EC 3.2.1.20), encoded by GAA.
- 8 H2O + glycogenin G4G7 -> 8 glucose + Glycogen, Structure 4 (Glycogenin-1,6-{2[1,4-Glc], [1,4-Glc]}) in the extracellular. Alpha-Amylase, Extracellular (Glygn2 -> Glygn4) (EC 3.2.1.1), encoded by SLC3A2 or AMY2B.
- H2O + trehalose -> 2 glucose in the cytosol. Alpha, Alpha-Trehalase (EC 3.2.1.28), encoded by PGGHG.
- H2O + UDP-glucose -> 2 H+ + UMP + glucose-1-phosphate in the extracellular. UDPglucose Pyrophosphohydrolase (EC 3.6.1.45), encoded by ENPP1. PMID 11579996, 11946484, 12429023, 12846830, 1315502, 2822037, 2848456, 3001038, 4403504, 7532398, 7860751, 8001561.
- glycogenin + 8 UDP-glucose -> glycogenin G8 + 8 UDP in the cytosol. HMR_5395 (EC 2.4.1.186), encoded by GYG1. PMID 12133002, 4475632, 5810070.
- glycogenin G8 + 3 UDP-glucose -> glycogenin G11 + 3 UDP in the cytosol. HMR_5396 (EC 2.4.1.11), encoded by GYS1 or GYG1. PMID 12133002, 4475632, 5810070.
- glycogenin G11 -> glycogenin G4G7 in the cytosol. HMR_5397 (EC 2.4.1.18), encoded by GBE1. PMID 12133002, 4475632, 5810070.
- glycogenin G4G7 + 3 Pi -> 3 glucose-1-phosphate + glycogenin G4G4 in the cytosol. HMR_5398 (EC 2.4.1.1), encoded by PYGM or PYGL or PYGB. PMID 12133002, 4475632, 5810070.
- 1,3-bisphospho-D-glycerate + glucose-1-phosphate -> 3-phospho-D-glycerate + glucose-1,6-bisphosphate in the cytosol. 3-Phospho-D-Glyceroyl-Phosphate:Alpha-D-Glucose-1-Phosphate 6-Phosphotransferase (EC 2.7.1.106), encoded by PGM2L1.
- glycogenin G4G4 -> glycogenin G7G1 in the cytosol. HMR_5399 (EC 2.4.1.25), encoded by AGL. PMID 12133002, 4475632, 5810070.
- glycogenin G7G1 + H2O -> glucose + glycogenin G7 in the cytosol. HMR_5400 (EC 3.2.1.33), encoded by AGL. PMID 12133002, 4475632, 5810070.
- glycogenin G7 + 7 Pi -> 7 glucose-1-phosphate + glycogenin in the cytosol. HMR_5401 (EC 2.4.1.1), encoded by PYGM or PYGL or PYGB. PMID 12133002, 4475632, 5810070.
- glycogenin G7 + 7 H2O -> 7 glucose + Tyr-194 Of Apo-Glycogenin Protein (Primer For Glycogen Synthesis) in the cytosol. Glycogen Phosphorylase (Amyls -> Glc-D) (EC 2.4.1.1), encoded by PYGM or PYGL or PYGB. PMID 3346228.
- 8 UDP-glucose + Tyr-194 Of Apo-Glycogenin Protein (Primer For Glycogen Synthesis) -> glycogenin + 8 H+ + 8 UDP in the cytosol. Glycogenin Self-Glucosylation, encoded by GYS1 and GYG1. PMID 15238248, 8602861, 9857012.
- glycogenin G4G4 + H2O -> glucose + glycogenin G7 in the cytosol. Glycogen Debranching Enzyme (EC 3.2.1.33), encoded by AGL. PMID 1374391.

Genes: CAPN3, GAA, GANC, UGDH, PGGHG, GYG1, GYS1, PPP1R3B, GBE1, PYGM, PYGL, PYGB, AGL, AMY2B, PGM2L1, SLC3A2, ENPP1